One subsystem of AGORA2 Staphylococcus aureus M1521, a genome-scale metabolic model of Staphylococcus aureus M1521, version 2.01: 23 reactions and 14 genes.

1. Carbamoyl-Phosphate Synthase (Glutamine-Hydrolysing), EC 6.3.5.5
   2 ATP + L-glutamine + H2O + Bicarbonate -> 2 ADP + Carbamoyl phosphate + L-glutamate + 2 H+ + phosphate  (cytosol)
   Genes: 1158499.3.712_4.peg or 1158499.3.713_1.peg
   Rhea 18636; KEGG R00575; MetaNetX MNXR96485

2. aspartate carbamoyltransferase, EC 2.1.3.2
   L-aspartate + Carbamoyl phosphate -> N-Carbamoyl-L-aspartate + H+ + phosphate  (cytosol)
   Genes: 1158499.3.710_5.peg
   Rhea 20016; KEGG R01397; MetaNetX MNXR96080

3. Dihydroorotase, EC 3.5.2.3
   (S)-dihydroorotate + H2O <-> N-Carbamoyl-L-aspartate + H+  (cytosol)
   Genes: 1158499.3.711_6.peg
   Rhea 24299; KEGG R01993; MetaNetX MNXR97428

4. CTP Synthase (Glutamine), EC 6.3.4.2
   ATP + L-glutamine + H2O + UTP -> ADP + CTP + L-glutamate + 2 H+ + phosphate  (cytosol)
   Genes: 1158499.3.1700_19.peg
   Rhea 26429; KEGG R00573; MetaNetX MNXR96945

5. dihydoorotic acid dehydrogenase (quinone8), EC 1.3.5.2
   (S)-dihydroorotate + Ubiquinone-8 -> Orotate + Ubiquinol-8  (cytosol)
   Genes: 1158499.3.2153_12.peg
   MetaNetX MNXR68704

6. Orotidine-5-phosphate pyrophosphate phosphoribosyltransferase, EC 2.4.2.10
   Orotate + 5-Phospho-alpha-D-ribose 1-diphosphate -> Orotidine 5-phosphate + Diphosphate  (cytosol)
   Genes: 1158499.3.715_13.peg
   MetaNetX MNXR69599

7. Orotidine-5-Phosphate Decarboxylase, EC 4.1.1.23
   H+ + Orotidine 5-phosphate -> CO2 + UMP  (cytosol)
   Genes: 1158499.3.714_14.peg
   Rhea 11599; KEGG R00965; MetaNetX MNXR102190

8. dihydroorotic acid (menaquinone-8), EC 1.3.5.2
   (S)-dihydroorotate + Menaquinone 8 -> Menaquinol 8 + Orotate  (cytosol)
   Genes: 1158499.3.2153_12.peg
   MetaNetX MNXR26702

9. Uridine Kinase (ATP:Uridine), EC 2.7.1.213, 2.7.1.48
   ATP + Uridine -> ADP + H+ + UMP  (cytosol)
   Genes: UEE_RS09920
   KEGG R00964; MetaNetX MNXR105162

10. cytidine kinase (dCTP:Cytidine), EC 2.7.1.48
   Cytidine + dCTP -> CMP + dCDP + H+  (cytosol)
   Genes: UEE_RS09920
   MetaNetX MNXR73903

11. cytidine kinase (dUTP:Cytidine), EC 2.7.1.48
   Cytidine + dUTP -> CMP + dUDP + H+  (cytosol)
   Genes: UEE_RS09920
   MetaNetX MNXR73904

12. cytidine kinase (dATP:Cytidine), EC 2.7.1.48
   Cytidine + dATP -> CMP + dADP + H+  (cytosol)
   Genes: UEE_RS09920
   MetaNetX MNXR59265

13. cytidine kinase (dGTP:Cytidine), EC 2.7.1.48
   Cytidine + dGTP -> CMP + dGDP + H+  (cytosol)
   Genes: UEE_RS09920
   MetaNetX MNXR73843

14. cytidine kinase (dTTP:Cytidine), EC 2.7.1.48
   Cytidine + dTTP -> CMP + dTDP + H+  (cytosol)
   Genes: UEE_RS09920
   MetaNetX MNXR73844

15. uridine kinase (GTP:Uridine), EC 2.7.1.48
   GTP + Uridine -> GDP + H+ + UMP  (cytosol)
   Genes: UEE_RS09920
   KEGG R00968; MetaNetX MNXR105163

16. uridine kinase (ITP:Uridine), EC 2.7.1.48
   ITP(3-) + Uridine -> H+ + IDP(3-) + UMP  (cytosol)
   Genes: UEE_RS09920
   KEGG R00970; MetaNetX MNXR105164

17. uridine kinase (UTP:Uridine), EC 2.7.1.48
   Uridine + UTP -> H+ + UDP + UMP  (cytosol)
   Genes: UEE_RS09920
   MetaNetX MNXR73712

18. uridine kinase (dCTP:Uridine), EC 2.7.1.48
   dCTP + Uridine -> dCDP + H+ + UMP  (cytosol)
   Genes: UEE_RS09920
   MetaNetX MNXR73895

19. uridine kinase (dUTP:Uridine), EC 2.7.1.48
   dUTP + Uridine -> dUDP + H+ + UMP  (cytosol)
   Genes: UEE_RS09920
   MetaNetX MNXR73896

20. uridine kinase (dATP:Uridine), EC 2.7.1.48
   dATP + Uridine -> dADP + H+ + UMP  (cytosol)
   Genes: UEE_RS09920
   MetaNetX MNXR59266

21. uridine kinase (dGTP:Uridine), EC 2.7.1.48
   dGTP + Uridine -> dGDP + H+ + UMP  (cytosol)
   Genes: UEE_RS09920
   MetaNetX MNXR73814

22. uridine kinase (dTTP:Uridine), EC 2.7.1.48
   dTTP + Uridine -> dTDP + H+ + UMP  (cytosol)
   Genes: UEE_RS09920
   MetaNetX MNXR73845

23. yUMP synthetase, EC 4.2.1.70
   alpha-D-Ribose 5-phosphate + uracil <-> H2O + Pseudouridine 5-phosphate  (cytosol)
   Genes: (UEE_RS07955 and UEE_RS13075) or (unknown gene and UEE_RS10690 and unknown gene and UEE_RS09340 and UEE_RS07590 and unknown gene)
   MetaNetX MNXR70083

Genes: 1158499.3.710_5.peg, 1158499.3.712_4.peg, 1158499.3.713_1.peg, 1158499.3.1700_19.peg, 1158499.3.2153_12.peg, 1158499.3.711_6.peg, 1158499.3.714_14.peg, 1158499.3.715_13.peg, UEE_RS09920, UEE_RS07955, UEE_RS13075, UEE_RS10690, UEE_RS09340, UEE_RS07590

Subsystem: Pyrimidine synthesis